AGORA2 Streptococcus thermophilus MN ZLW 002: Glycine, serine, alanine, and threonine metabolism
Organism: Streptococcus thermophilus MN ZLW 002
14 reactions and 23 genes.

1. aspartate kinase, irreversible (ASPKi)
   L-aspartate + ATP → 4-Phospho-L-aspartate + ADP  (cytosol)
   Genes: 1187956.3.375.peg

2. aspartate-semialdehyde dehydrogenase (ASAD), EC 1.2.1.11
   L-Aspartate 4-semialdehyde + NADP+ + phosphate ⇌ 4-Phospho-L-aspartate + H+ + NADPH  (cytosol)
   Genes: 1187956.3.1280_2.peg
   MetaNetX MNXR832

3. choline dehydrogenase (CHOLD), EC 1.1.1.-, 1.1.1.1
   Choline + NAD+ → betaine aldehyde + H+ + NADH  (cytosol)
   Genes: Y1U_RS05090 or WP_041827788.1 or Y1U_RS08960 or Y1U_RS08945 or Y1U_RS04905 or Y1U_RS08950 or Y1U_RS08940 or WP_014727524.1 or WP_014622018.1 or Y1U_RS08955
   Rhea 33054; KEGG R08557; MetaNetX MNXR96697

4. glycine cleavage complex (GCCb), EC 2.1.2.10
   S-Aminomethyldihydrolipoylprotein + 5,6,7,8-Tetrahydrofolate → Dihydrolipolprotein + 5,10-Methylenetetrahydrofolate + Ammonium  (cytosol)
   Genes: purN or Y1U_RS00265
   MetaNetX MNXR82977

5. Glycine Hydroxymethyltransferase, Reversible (GHMT2r), EC 2.1.2.1
   L-serine + 5,6,7,8-Tetrahydrofolate ⇌ Glycine + H2O + 5,10-Methylenetetrahydrofolate  (cytosol)
   Genes: 1187956.3.755.peg
   Rhea 15484; KEGG R00945; MetaNetX MNXR100142

6. homoserine dehydrogenase (NADH) (HSDx), EC 1.1.1.3
   L-homoserine + NAD+ ⇌ L-Aspartate 4-semialdehyde + H+ + NADH  (cytosol)
   Genes: 1187956.3.469.peg
   MetaNetX MNXR3044

7. homoserine dehydrogenase (NADPH) (HSDy), EC 1.1.1.3
   L-homoserine + NADP+ ⇌ L-Aspartate 4-semialdehyde + H+ + NADPH  (cytosol)
   Genes: 1187956.3.469.peg
   MetaNetX MNXR3045

8. homoserine kinase (HSK), EC 2.7.1.39
   ATP + L-homoserine → ADP + H+ + O-phosphonato-L-homoserine(2-)  (cytosol)
   Genes: 1187956.3.470_6.peg
   Rhea 13988; KEGG R01771; MetaNetX MNXR100737

9. Threonine Synthase (THRS), EC 4.2.3.1
   H2O + O-phosphonato-L-homoserine(2-) → phosphate + L-threonine  (cytosol)
   Genes: 1187956.3.1860.peg
   KEGG R01466; MetaNetX MNXR104846

10. L-Threonine Deaminase (THRD_L), EC 4.3.1.19
   L-threonine → 2-Oxobutanoate + Ammonium  (cytosol)
   Genes: 1187956.3.147_3.peg
   KEGG R00996; MetaNetX MNXR104714

11. 3-Phospho-D-glycerateNAD+ 2-oxidoreductase (PGCDr), EC 1.1.1.95
   3-Phospho-D-glycerate + NAD+ ⇌ 3-phosphonatooxypyruvate(3-) + H+ + NADH  (cytosol)
   Genes: 1187956.3.1499.peg
   MetaNetX MNXR4184

12. Phosphoserine Transaminase (PSERT), EC 2.6.1.52
   3-phosphonatooxypyruvate(3-) + L-glutamate → 2-Oxoglutarate + O-Phospho-L-serine  (cytosol)
   Genes: 1187956.3.1501_2.peg
   Rhea 14332; KEGG R04173; MetaNetX MNXR103225

13. Phosphoserine Phosphatase (L-Serine) (PSP_L), EC 3.1.3.3
   H2O + O-Phospho-L-serine → phosphate + L-serine  (cytosol)
   Genes: 1187956.3.1490_4.peg
   Rhea 21211; KEGG R00582; MetaNetX MNXR103260

14. L-Serine hydro-lyase (adding homocysteine) (CYSTS2)
   Hydrogen sulfide + L-serine → L-cysteine + H2O  (cytosol)
   Genes: Y1U_RS05210
   MetaNetX MNXR35532